Cysteine and methionine metabolism in Lactiplantibacillus plantarum
Subsystem of Lactobacillus plantarum 90sk (Tjmoutinho/Lactobacillus), a genome-scale metabolic model of Lactiplantibacillus plantarum. It holds 18 reactions and 19 genes.
The model file names no subsystems; reactions are grouped by the subsystem or pathway that their identifiers have in BiGG, VMH, KEGG or MetaCyc, so a group may be only a fragment of its pathway.

1. acetyl-CoA:L-serine O-acetyltransferase, EC 2.3.1.30
   Acetyl-CoA + L-Serine => CoA + O-Acetyl-L-serine  (cytosol)
   Genes: 1590__SBML_DOTKSBML_DOT__peg_._1569

2. Methylthioadenosine methylthioribohydrolase, EC 3.2.2.16, 3.2.2.9
   H2O + 5-Methylthioadenosine <=> Adenine + 5-Methylthio-D-ribose  (cytosol)
   Genes: 1590__SBML_DOTKSBML_DOT__peg_._2890 and 1590__SBML_DOTKSBML_DOT__peg_._2890

3. S-Adenosyl-L-homocysteine homocysteinylribohydrolase, EC 3.2.2.9
   H2O + S-Adenosyl-homocysteine <=> Adenine + S-Ribosylhomocysteine  (cytosol)
   Genes: 1590__SBML_DOTKSBML_DOT__peg_._2890 and 1590__SBML_DOTKSBML_DOT__peg_._2890

4. L-Cysteine hydrogen-sulfide-lyase (deaminating; pyruvate-forming), EC 4.1.99.1, 4.4.1.1, 4.4.1.28
   H2O + L-Cysteine => NH3 + Pyruvate + H+ + H2S  (cytosol)
   Genes: 1590__SBML_DOTKSBML_DOT__peg_._1568

5. O4-succinyl-L-homoserine:hydrogen sulfide S-(3-amino-3-carboxypropyl)transferase, EC 2.5.1.-, 2.5.1.48
   H2S + O-Succinyl-L-homoserine => Succinate + Homocysteine  (cytosol)
   Genes: 1590__SBML_DOTKSBML_DOT__peg_._1415

6. S-Adenosyl-L-methionine:L-homocysteine S-methyltransferase, EC 2.1.1.10
   S-Adenosyl-L-methionine + Homocysteine => S-Adenosyl-homocysteine + L-Methionine + H+  (cytosol)
   Genes: 1590__SBML_DOTKSBML_DOT__peg_._3205

7. S-Adenosyl-L-homocysteine hydrolase, EC 3.3.1.1
   H2O + S-Adenosyl-homocysteine <=> Homocysteine + Adenosine  (cytosol)
   Genes: 1590__SBML_DOTKSBML_DOT__peg_._251

8. 5-Methyltetrahydropteroyltri-L-glutamate:L-homocysteine S-methyltransferase, EC 2.1.1.14
   Homocysteine + 5-Methyltetrahydropteroyltri-L-glutamate <=> L-Methionine + Tetrahydropteroyltri-L-glutamate  (cytosol)
   Genes: 1590__SBML_DOTKSBML_DOT__peg_._2981 or 1590__SBML_DOTKSBML_DOT__peg_._73

9. ATP:L-methionine S-adenosyltransferase, EC 2.5.1.6
   H2O + ATP + L-Methionine => Phosphate + PPi + S-Adenosyl-L-methionine + H+  (cytosol)
   Genes: 1590__SBML_DOTKSBML_DOT__peg_._3202

10. 2-keto-4-methylthiobutyrate transamination, EC 2.6.1.5, 2.6.1.57
   L-Glutamate + 4-methylthio 2-oxobutyrate <=> 2-Oxoglutarate + L-Methionine  (cytosol)
   Genes: 1590__SBML_DOTKSBML_DOT__peg_._1488

11. 5-Methyltetrahydrofolate:L-homocysteine S-methyltransferase, EC 2.1.1.13
   Homocysteine + 5-Methyltetrahydrofolate => L-Methionine + Tetrahydrofolate  (cytosol)

12. O-acetyl-L-homoserine:hydrogen sulfide S-(3-amino-3-carboxypropyl)transferase, EC 2.5.1.49, 4.2.99.10
   H2S + O-Acetyl-L-homoserine => Acetate + Homocysteine  (cytosol)
   Genes: 1590__SBML_DOTKSBML_DOT__peg_._1415

13. O-Acetyl-L-homoserine succinate-lyase (adding cysteine), EC 2.5.1.48
   L-Cysteine + O-Acetyl-L-homoserine <=> Acetate + H+ + Cystathionine  (cytosol)
   Genes: 1590__SBML_DOTKSBML_DOT__peg_._1917

14. Acetyl-CoA:L-homoserine O-acetyltransferase, EC 2.3.1.31
   Acetyl-CoA + L-Homoserine => CoA + O-Acetyl-L-homoserine  (cytosol)
   Genes: 1590__SBML_DOTKSBML_DOT__peg_._2236

15. O-acetyl-L-homoserine acetate-lyase (L-homocysteine forming)
   H2S2O3 + O-Acetyl-L-homoserine + trdrd => Acetate + H+ + Sulfite + Homocysteine + trdox  (cytosol)
   Genes: 1590__SBML_DOTKSBML_DOT__peg_._1415

16. 3-Mercaptolactate:NAD+ oxidoreductase, EC 1.1.1.27
   NAD + 3-Mercaptolactate <=> NADH + H+ + Mercaptopyruvate  (cytosol)
   Genes: 1590__SBML_DOTKSBML_DOT__peg_._1258 or 1590__SBML_DOTKSBML_DOT__peg_._1480 or 1590__SBML_DOTKSBML_DOT__peg_._2228 or 1590__SBML_DOTKSBML_DOT__peg_._2718 or 1590__SBML_DOTKSBML_DOT__peg_._3007 or 1590__SBML_DOTKSBML_DOT__peg_._862

17. Succinyl-CoA:L-homoserine O-succinyltransferase, EC 2.3.1.46
   Succinyl-CoA + L-Homoserine => CoA + O-Succinyl-L-homoserine  (cytosol)
   Genes: 1590__SBML_DOTKSBML_DOT__peg_._1416

18. O-Succinyl-L-homoserine succinate-lyase (deaminating; 2-oxobutanoate-forming), EC 2.5.1.48, 4.3.1.-
   H2O + O-Succinyl-L-homoserine => NH3 + Succinate + H+ + 2-Oxobutyrate  (cytosol)
   Genes: 1590__SBML_DOTKSBML_DOT__peg_._1917

Genes: 1590__SBML_DOTKSBML_DOT__peg_._1569, 1590__SBML_DOTKSBML_DOT__peg_._2890, 1590__SBML_DOTKSBML_DOT__peg_._3205, 1590__SBML_DOTKSBML_DOT__peg_._1415, 1590__SBML_DOTKSBML_DOT__peg_._2981, 1590__SBML_DOTKSBML_DOT__peg_._73, 1590__SBML_DOTKSBML_DOT__peg_._1568, 1590__SBML_DOTKSBML_DOT__peg_._3202, 1590__SBML_DOTKSBML_DOT__peg_._1917, 1590__SBML_DOTKSBML_DOT__peg_._2236, 1590__SBML_DOTKSBML_DOT__peg_._1258, 1590__SBML_DOTKSBML_DOT__peg_._1480, 1590__SBML_DOTKSBML_DOT__peg_._2228, 1590__SBML_DOTKSBML_DOT__peg_._2718, 1590__SBML_DOTKSBML_DOT__peg_._3007, 1590__SBML_DOTKSBML_DOT__peg_._862, 1590__SBML_DOTKSBML_DOT__peg_._1488, 1590__SBML_DOTKSBML_DOT__peg_._251, 1590__SBML_DOTKSBML_DOT__peg_._1416